SRR9205804.asm1 (Gibbons-Lab/2021_microbiome_course_data): Transport, Outer Membrane Porin
Organism: an organism or community that the file does not name
69 reactions and 2 genes.
The model file names no subsystems; reactions are grouped by the subsystem or pathway that their identifiers have in BiGG, VMH, KEGG or MetaCyc, so a group may be only a fragment of its pathway.

- D-Glycerate 2-phosphate [extracellular space] <=> D-Glycerate 2-phosphate [periplasm]. D Glycerate 2 phosphate transport via diffusion extracellular to periplasm, no gene assigned.
- 3 AMP [extracellular space] <=> 3 AMP [periplasm]. 3AMP transport via diffusion (extracellular to periplasm), no gene assigned.
- 3 CMP [extracellular space] <=> 3 CMP [periplasm]. 3CMP transport via diffusion (extracellular to periplasm), no gene assigned.
- Guanosine 3 phosphate [extracellular space] <=> Guanosine 3 phosphate [periplasm]. 3GMP transport via diffusion (extracellular to periplasm), no gene assigned.
- L-alanine-D-glutamate-meso-2,6-diaminoheptanedioate [extracellular space] <=> L-alanine-D-glutamate-meso-2,6-diaminoheptanedioate [periplasm]. LalaDgluMdap (tripeptide) transport via diffusion (extracellular to periplasm), no gene assigned.
- 3-Phospho-D-glycerate [extracellular space] <=> 3-Phospho-D-glycerate [periplasm]. 3 Phospho D glycerate transport via diffusion extracellular to periplasm, no gene assigned.
- 3 UMP [extracellular space] <=> 3 UMP [periplasm]. 3UMP transport via diffusion (extracellular to periplasm), no gene assigned.
- N-Acetyl-D-glucosamine [extracellular space] <=> N-Acetyl-D-glucosamine [periplasm]. N-Acetyl-D-glucosamine transport via diffusion (extracellular to periplasm), no gene assigned.
- N-Acetylmuramate [extracellular space] => N-Acetylmuramate [periplasm]. N-acetylmuramate transport via diffusion (extracellular to periplasm), no gene assigned.
- L-Alanine [extracellular space] <=> L-Alanine [periplasm]. L-alanine transport via diffusion (extracellular to periplasm), no gene assigned.
- N-Acetyl-D-glucosamine(anhydrous)N-Acetylmuramic acid [extracellular space] <=> N-Acetyl-D-glucosamine(anhydrous)N-Acetylmuramic acid [periplasm]. GlcNAc-anhMurNAc transport via diffusion (extracellular to periplasm), no gene assigned.
- L-Asparagine [extracellular space] <=> L-Asparagine [periplasm]. L-asparagine transport via diffusion (extracellular to periplasm), no gene assigned.
- Cadmium [extracellular space] <=> Cadmium [periplasm]. Cadmium (Cd+2) transport via diffusion (extracellular to periplasm), no gene assigned.
- Choline [extracellular space] <=> Choline [periplasm]. Choline transport via diffusion (extracellular to periplasm), no gene assigned.
- Cellobiose [extracellular space] <=> Cellobiose [periplasm]. Cellobiose transport transport via diffusion extracellular to periplasm, no gene assigned.
- Chloramphenicol [extracellular space] <=> Chloramphenicol [periplasm]. Chloramphenicol transport via diffusion (extracellular to periplasm), no gene assigned.
- CO2 [extracellular space] <=> CO2 [periplasm]. CO2 transport via diffusion (extracellular to periplasm), spontaneous (no gene).
- Decanoate (n-C10:0) [extracellular space] <=> Decanoate (n-C10:0) [periplasm]. Decanoate transport via diffusion (extracellular to periplasm), no gene assigned.
- Deoxyguanosine [extracellular space] <=> Deoxyguanosine [periplasm]. Deoxyguanosine transport via diffusion (extracellular to periplasm), no gene assigned.
- Deoxyinosine [extracellular space] <=> Deoxyinosine [periplasm]. Deoxyinosine transport via diffusion (extracellular to periplasm), no gene assigned.
- Doxorubicin [extracellular space] <=> Doxorubicin [periplasm]. Doxorubicin transport via diffusion (extracellular to periplasm), no gene assigned.
- D-Fructose 6-phosphate [extracellular space] <=> D-Fructose 6-phosphate [periplasm]. Fructose 6-phosphate transport via diffusion (extracellular to periplasm), no gene assigned.
- Fe2+ [extracellular space] <=> Fe2+ [periplasm]. Iron (II) transport via diffusion (extracellular to periplasm), encoded by k141_35_44.
- D-Fructose [extracellular space] <=> D-Fructose [periplasm]. D-fructose transport via diffusion (extracellular to periplasm), no gene assigned.
- Fusidic acid [extracellular space] <=> Fusidic acid [periplasm]. Fusidic acid transport via diffusion (extracellular to periplasm), no gene assigned.
- D-Glucose 6-phosphate [extracellular space] <=> D-Glucose 6-phosphate [periplasm]. Glucose 6-phosphate transport via diffusion (extracellular to periplasm), no gene assigned.
- Beta D-Galactose [extracellular space] <=> Beta D-Galactose [periplasm]. Beta D-galactose transport via diffusion (extracellular to periplasm), no gene assigned.
- D-Galactose [extracellular space] <=> D-Galactose [periplasm]. D-galactose transport via diffusion (extracellular to periplasm), no gene assigned.
- D-Glucosamine 6-phosphate [extracellular space] <=> D-Glucosamine 6-phosphate [periplasm]. D-glucosamine 6-phosphate transport via diffusion (extracellular to periplasm), no gene assigned.
- D-Glucuronate [extracellular space] <=> D-Glucuronate [periplasm]. D-glucuronat transport via diffusion (extracellular to periplasm), no gene assigned.
- L-Glutamine [extracellular space] <=> L-Glutamine [periplasm]. L-glutamine transport via diffusion (extracellular to periplasm), no gene assigned.
- Glycine betaine [extracellular space] <=> Glycine betaine [periplasm]. Glycine betaine transport via diffusion (extracellular to periplasm), no gene assigned.
- Hydrogen peroxide [extracellular space] <=> Hydrogen peroxide [periplasm]. Hydrogen peroxide transport via diffusion (external), spontaneous (no gene).
- H2O [extracellular space] <=> H2O [periplasm]. H2O transport via diffusion (extracellular to periplasm), spontaneous (no gene).
- Hexanoate (n-C6:0) [extracellular space] <=> Hexanoate (n-C6:0) [periplasm]. Hexanoate transport via diffusion (extracellular to periplasm), no gene assigned.
- L-Isoleucine [extracellular space] <=> L-Isoleucine [periplasm]. L-isoleucine transport via diffusion (extracellular to periplasm), no gene assigned.
- Indole [extracellular space] <=> Indole [periplasm]. Indole transport via diffusion (extracellular to periplasm), no gene assigned.
- L-alanine-L-glutamate [extracellular space] <=> L-alanine-L-glutamate [periplasm]. L-alanyl-L-glutamate transport via diffusion (extracellular to periplasm), no gene assigned.
- L-Lysine [extracellular space] <=> L-Lysine [periplasm]. L-lysine transport via diffusion (extracellular to periplasm), no gene assigned.
- L-Lyxose [extracellular space] <=> L-Lyxose [periplasm]. L-Lyxose transport via diffusion (extracellular to periplasm), no gene assigned.
- D-Mannose 6-phosphate [extracellular space] <=> D-Mannose 6-phosphate [periplasm]. Mannose 6-phosphate transport via diffusion (extracellular to periplasm), no gene assigned.
- Methanol [extracellular space] <=> Methanol [periplasm]. Methanol transport via diffusion (extracellular to periplasm), spontaneous (no gene).
- L-Methionine [extracellular space] <=> L-Methionine [periplasm]. L-methionine transport via diffusion (extracellular to periplasm), no gene assigned.
- Magnesium [extracellular space] <=> Magnesium [periplasm]. Magnesium (Mg+2) transport via diffusion (extracellular to periplasm), no gene assigned.
- D-Mannitol [extracellular space] <=> D-Mannitol [periplasm]. Mannitol transport via diffusion (extracellular to periplasm), no gene assigned.
- Nitrous oxide [extracellular space] <=> Nitrous oxide [periplasm]. Nitrious oxide transport via diffusion (extracellular to periplasm), no gene assigned.
- Ammonium [extracellular space] <=> Ammonium [periplasm]. Ammonia transport via diffusion (extracellular to periplasm), spontaneous (no gene).
- O2 [extracellular space] <=> O2 [periplasm]. Oxygen transport via diffusion (extracellular to periplasm), spontaneous (no gene).
- Octanoate (n-C8:0) [extracellular space] <=> Octanoate (n-C8:0) [periplasm]. Octanoate transport via diffusion (extracellular to periplasm), no gene assigned.
- Phenylacetaldehyde [extracellular space] <=> Phenylacetaldehyde [periplasm]. Phenethylacetaldehyde transport via diffusion (extracellular to periplasm), no gene assigned.
- Phenethylamine [extracellular space] <=> Phenethylamine [periplasm]. Phenethylamine transport via diffusion (extracellular to periplasm), no gene assigned.
- Phosphoenolpyruvate [extracellular space] <=> Phosphoenolpyruvate [periplasm]. Phosphoenolpyruvate transport via diffusion extracellular to periplasm, no gene assigned.
- Phosphate [extracellular space] <=> Phosphate [periplasm]. Phosphate transport via diffusion (extracellular to periplasm), no gene assigned.
- Phosphonate [extracellular space] <=> Phosphonate [periplasm]. Phosphonate transport via diffusion (extracellular to periplasm), no gene assigned.
- L-Prolinylglycine [extracellular space] <=> L-Prolinylglycine [periplasm]. L-Prolinylglycine transport via diffusion (extracellular to periplasm), no gene assigned.
- O-Phospho-L-serine [extracellular space] <=> O-Phospho-L-serine [periplasm]. Phospho-L-serine transport via diffusion (extracellular to periplasm), no gene assigned.
- Putrescine [extracellular space] <=> Putrescine [periplasm]. Putrescine transport via diffusion (extracellular to periplasm), no gene assigned.
- L-Rhamnose [extracellular space] <=> L-Rhamnose [periplasm]. L-rhamnose transport via diffusion (extracellular to periplasm), no gene assigned.
- Sulfite [extracellular space] <=> Sulfite [periplasm]. Sulfite transport via diffusion (extracellular to periplasm), no gene assigned.
- Sulfate [extracellular space] <=> Sulfate [periplasm]. Sulfate transport via diffusion (extracellular to periplasm), encoded by k141_48_55.
- Spermidine [extracellular space] <=> Spermidine [periplasm]. Spermidine transport via diffusion (extracellular to periplasm), no gene assigned.
- Tetrathionate [extracellular space] <=> Tetrathionate [periplasm]. Tetrathionate transport via diffusion extracellular to periplasm, no gene assigned.
- Thymidine [extracellular space] <=> Thymidine [periplasm]. Thymidine transport via diffusion (extracellular to periplasm), no gene assigned.
- L-Threonine O-3-phosphate [extracellular space] <=> L-Threonine O-3-phosphate [periplasm]. Phospho-L-threonine transport via diffusion (extracellular to periplasm), no gene assigned.
- Tetracycline [extracellular space] <=> Tetracycline [periplasm]. Tetracycline transport via diffusion (extracellular to periplasm), no gene assigned.
- UDPglucose [extracellular space] <=> UDPglucose [periplasm]. UDPglucose transport via diffusion (extracellular to periplasm), no gene assigned.
- L-Valine [extracellular space] <=> L-Valine [periplasm]. L-valine transport via diffusion (extracellular to periplasm), no gene assigned.
- Xanthosine [extracellular space] <=> Xanthosine [periplasm]. Xanthosine transport via diffusion (extracellular to periplasm), no gene assigned.
- D-Xylose [extracellular space] <=> D-Xylose [periplasm]. D-xylose transport via diffusion (extracellular to periplasm), no gene assigned.

Genes: k141_35_44, k141_48_55